A KEGG organism pathway
Organism: Corynebacterium diphtheriae HC02 (Prokaryotes > Bacteria > Actinomycetota > Corynebacterium)
Derived from the reference map by orthology, which does not show that the pathway is active here.

## Reactions
- Succinate semialdehyde => Succinate. Succinate semialdehyde + NAD+ + H2O <=> Succinate + NADH + H+ (R00713, EC 1.2.1.16). Catalysed by succinate-semialdehyde dehydrogenase / glutarate-semialdehyde dehydrogenase: CDHC02_0747, CDHC02_2196.
- Succinate semialdehyde => Succinate. Succinate semialdehyde + NADP+ + H2O <=> Succinate + NADPH + H+ (R00714, EC 1.2.1.16, 1.2.1.79). Catalysed by succinate-semialdehyde dehydrogenase / glutarate-semialdehyde dehydrogenase: CDHC02_0747, CDHC02_2196.
- Succinate <=> Fumarate. Quinone + Succinate <=> Hydroquinone + Fumarate (R02164, EC 1.3.5.1). Catalysed by succinate dehydrogenase flavoprotein subunit: sdhA (CDHC02_0322); succinate dehydrogenase iron-sulfur subunit: sdhC (CDHC02_0323); succinate dehydrogenase cytochrome b subunit: sdhB (CDHC02_0321).
- Pyruvate => Acetyl-CoA. Acetyl-CoA + Formate <=> CoA + Pyruvate (R00212, EC 2.3.1.54). Catalysed by formate C-acetyltransferase: pflB (CDHC02_0332).
- Pyruvate => (S)-2-Acetolactate. (S)-2-Acetolactate + CO2 <=> 2 Pyruvate (R00226, EC 2.2.1.6). Catalysed by acetolactate synthase I/II/III large subunit: ilvB (CDHC02_1007); acetolactate synthase I/III small subunit: ilvN (CDHC02_1008).
- (S)-2-Acetolactate => (R)-Acetoin. (S)-2-Acetolactate <=> (R)-Acetoin + CO2 (R02948, EC 4.1.1.5). Catalysed by acetolactate decarboxylase: alsD (CDHC02_0897).
- (R)-Acetoin <=> (R,R)-Butane-2,3-diol. (R,R)-Butane-2,3-diol + NAD+ <=> (R)-Acetoin + NADH + H+ (R02946, EC 1.1.1.4). Catalysed by (R,R)-butanediol dehydrogenase / meso-butanediol dehydrogenase / diacetyl reductase: CDHC02_2030.
- Diacetyl => (R)-Acetoin. (R)-Acetoin + NAD+ <=> Diacetyl + NADH + H+ (R02855, EC 1.1.1.303). Catalysed by (R,R)-butanediol dehydrogenase / meso-butanediol dehydrogenase / diacetyl reductase: CDHC02_2030.
- Succinyl-CoA <=> Succinate. Succinyl-CoA + Acetate <=> Acetyl-CoA + Succinate (R10343, EC 2.8.3.18). Catalysed by succinyl-CoA:acetate CoA-transferase: cat1 (CDHC02_1807).
- meso-2,3-Butanediol <=> (S)-Acetoin. meso-2,3-Butanediol + NAD+ <=> (S)-Acetoin + NADH + H+ (R10504, EC 1.1.1.-). Catalysed by (R,R)-butanediol dehydrogenase / meso-butanediol dehydrogenase / diacetyl reductase: CDHC02_2030.

This pathway is Butanoate metabolism - Corynebacterium diphtheriae HC02.
KEGG pathway cde00650
Class: Metabolism > Carbohydrate metabolism
